ecModel (SysBioChalmers/EnzymeConstrained_humanModels): Transport (part 110 of 114)
Organism: Homo sapiens
21726 reactions and 2353 genes.
The model file names no subsystems; reactions are grouped by the subsystem or pathway that their identifiers have in BiGG, VMH, KEGG or MetaCyc, so a group may be only a fragment of its pathway.

reaction | equation | compartment | EC | gene rule | PMID
HMR_1813_REVNo25: (reversible) (No25) | 4.78927e-05 prot_C9JRZ8 [extracellular] + pmet_HMR_1813_REV [endoplasmic reticulum] -> 3alpha,7alpha,12alpha,25-tetrahydroxy-5beta-cholestane-24-one [endoplasmic reticulum] + H+ [endoplasmic reticulum] + NADPH [endoplasmic reticulum] | several | - | AKR1B15 | -
HMR_1813_REVNo26: (reversible) (No26) | 1.10668e-06 prot_Q9HBH5 [extracellular] + pmet_HMR_1813_REV [endoplasmic reticulum] -> 3alpha,7alpha,12alpha,25-tetrahydroxy-5beta-cholestane-24-one [endoplasmic reticulum] + H+ [endoplasmic reticulum] + NADPH [endoplasmic reticulum] | several | - | RDH14 | -
HMR_1832_REVNo1: (reversible) (No1) | 0.000178148 prot_Q9Y2P5 [extracellular] + pmet_HMR_1832_REV [cytosol] -> 3alpha,12alpha-dihydroxy-5beta-cholanate [cytosol] + ATP [cytosol] + CoA [cytosol] | several | - | SLC27A5 | -
HMR_1832_REVNo2: (reversible) (No2) | 0.000231481 prot_O14975 [extracellular] + pmet_HMR_1832_REV [cytosol] -> 3alpha,12alpha-dihydroxy-5beta-cholanate [cytosol] + ATP [cytosol] + CoA [cytosol] | several | - | SLC27A2 | -
HMR_1833_REVNo1: (reversible) (No1) | 0.000178148 prot_Q9Y2P5 [extracellular] + pmet_HMR_1833_REV [endoplasmic reticulum] -> 3alpha,12alpha-dihydroxy-5beta-cholanate [endoplasmic reticulum] + ATP [endoplasmic reticulum] + CoA [endoplasmic reticulum] | several | - | SLC27A5 | -
HMR_1833_REVNo2: (reversible) (No2) | 0.000231481 prot_O14975 [extracellular] + pmet_HMR_1833_REV [endoplasmic reticulum] -> 3alpha,12alpha-dihydroxy-5beta-cholanate [endoplasmic reticulum] + ATP [endoplasmic reticulum] + CoA [endoplasmic reticulum] | several | - | SLC27A2 | -
HMR_1848_REVNo1: (reversible) (No1) | 0.000178148 prot_Q9Y2P5 [extracellular] + pmet_HMR_1848_REV [endoplasmic reticulum] -> AMP [endoplasmic reticulum] + choloyl-CoA [endoplasmic reticulum] + PPi [endoplasmic reticulum] | several | - | SLC27A5 | -
HMR_1848_REVNo2: (reversible) (No2) | 0.00957854 prot_O14975 [extracellular] + pmet_HMR_1848_REV [endoplasmic reticulum] -> AMP [endoplasmic reticulum] + choloyl-CoA [endoplasmic reticulum] + PPi [endoplasmic reticulum] | several | - | SLC27A2 | -
HMR_3992_REVNo1: (reversible) (No1) | 9.25926e-07 prot_Q7L1T6 [extracellular] + pmet_HMR_3992_REV [cytosol] -> 2 ferricytochrome B5 [cytosol] + H+ [cytosol] + NADH [cytosol] | several | - | CYB5R4 | -
HMR_3992_REVNo2: (reversible) (No2) | 9.25926e-07 prot_P00387 [extracellular] + pmet_HMR_3992_REV [cytosol] -> 2 ferricytochrome B5 [cytosol] + H+ [cytosol] + NADH [cytosol] | several | - | CYB5R3 | -
HMR_3992_REVNo3: (reversible) (No3) | 9.25926e-07 prot_Q9UHQ9 [extracellular] + pmet_HMR_3992_REV [cytosol] -> 2 ferricytochrome B5 [cytosol] + H+ [cytosol] + NADH [cytosol] | several | - | CYB5R1 | -
HMR_3992_REVNo4: (reversible) (No4) | 9.25926e-07 prot_Q6BCY4 [extracellular] + pmet_HMR_3992_REV [cytosol] -> 2 ferricytochrome B5 [cytosol] + H+ [cytosol] + NADH [cytosol] | several | - | CYB5R2 | -
HMR_3992_REVNo5: (reversible) (No5) | 9.25926e-07 prot_Q6IPT4 [extracellular] + pmet_HMR_3992_REV [cytosol] -> 2 ferricytochrome B5 [cytosol] + H+ [cytosol] + NADH [cytosol] | several | - | CYB5R5 | -
HMR_4257_REVNo1: (reversible) (No1) | 5.15358e-06 prot_Q9BZQ4 [extracellular] + pmet_HMR_4257_REV [cytosol] -> ATP [cytosol] + nicotinate ribonucleotide [cytosol] | several | - | NMNAT2 | -
HMR_4257_REVNo2: (reversible) (No2) | 5.15358e-06 prot_Q96T66 [extracellular] + pmet_HMR_4257_REV [cytosol] -> ATP [cytosol] + nicotinate ribonucleotide [cytosol] | several | - | NMNAT3 | -
HMR_4257_REVNo3: (reversible) (No3) | 5.15358e-06 prot_Q9HAN9 [extracellular] + pmet_HMR_4257_REV [cytosol] -> ATP [cytosol] + nicotinate ribonucleotide [cytosol] | several | - | NMNAT1 | -
HMR_4717_REVNo1: (reversible) (No1) | 1.65344e-05 prot_O95497 [extracellular] + pmet_HMR_4717_REV [cytosol] -> H2O [cytosol] + pantetheine [cytosol] | several | - | VNN1 | -
HMR_4717_REVNo2: (reversible) (No2) | 1.65344e-05 prot_O95498 [extracellular] + pmet_HMR_4717_REV [cytosol] -> H2O [cytosol] + pantetheine [cytosol] | several | - | VNN2 | -
HMR_4730_REVNo1: (reversible) (No1) | 0.000131027 prot_Q9H999 [extracellular] + pmet_HMR_4730_REV [cytosol] -> (R)-4-phosphopantothenoyl-cysteine [cytosol] + ADP [cytosol] | several | - | PANK3 | -
HMR_4730_REVNo2: (reversible) (No2) | 0.000131027 prot_Q9BZ23 [extracellular] + pmet_HMR_4730_REV [cytosol] -> (R)-4-phosphopantothenoyl-cysteine [cytosol] + ADP [cytosol] | several | - | PANK2 | -
HMR_4730_REVNo3: (reversible) (No3) | 0.000131027 prot_Q8TE04 [extracellular] + pmet_HMR_4730_REV [cytosol] -> (R)-4-phosphopantothenoyl-cysteine [cytosol] + ADP [cytosol] | several | - | PANK1 | -
HMR_4730_REVNo4: (reversible) (No4) | 0.000131027 prot_Q9NVE7 [extracellular] + pmet_HMR_4730_REV [cytosol] -> (R)-4-phosphopantothenoyl-cysteine [cytosol] + ADP [cytosol] | several | - | PANK4 | -
HMR_4731_REVNo1: (reversible) (No1) | 0.000131027 prot_Q9H999 [extracellular] + pmet_HMR_4731_REV [mitochondria] -> (R)-4-phosphopantothenoyl-cysteine [mitochondria] + ADP [mitochondria] | several | - | PANK3 | -
HMR_4731_REVNo2: (reversible) (No2) | 0.000131027 prot_Q9BZ23 [extracellular] + pmet_HMR_4731_REV [mitochondria] -> (R)-4-phosphopantothenoyl-cysteine [mitochondria] + ADP [mitochondria] | several | - | PANK2 | -
HMR_4731_REVNo3: (reversible) (No3) | 0.000131027 prot_Q8TE04 [extracellular] + pmet_HMR_4731_REV [mitochondria] -> (R)-4-phosphopantothenoyl-cysteine [mitochondria] + ADP [mitochondria] | several | - | PANK1 | -
HMR_4731_REVNo4: (reversible) (No4) | 0.000131027 prot_Q9NVE7 [extracellular] + pmet_HMR_4731_REV [mitochondria] -> (R)-4-phosphopantothenoyl-cysteine [mitochondria] + ADP [mitochondria] | several | - | PANK4 | -
HMR_4332_REVNo1: (reversible) (No1) | 5.44662e-06 prot_Q86XF0 [extracellular] + pmet_HMR_4332_REV [cytosol] -> dihydrofolate [cytosol] + H+ [cytosol] + NADH [cytosol] | several | - | DHFR2 | -
HMR_4332_REVNo2: (reversible) (No2) | 5.44662e-06 prot_P00374 [extracellular] + pmet_HMR_4332_REV [cytosol] -> dihydrofolate [cytosol] + H+ [cytosol] + NADH [cytosol] | several | - | DHFR | -
HMR_4333_REVNo1: (reversible) (No1) | 5.44662e-06 prot_Q86XF0 [extracellular] + pmet_HMR_4333_REV [cytosol] -> dihydrofolate [cytosol] + H+ [cytosol] + NADPH [cytosol] | several | - | DHFR2 | -
HMR_4333_REVNo2: (reversible) (No2) | 5.44662e-06 prot_P00374 [extracellular] + pmet_HMR_4333_REV [cytosol] -> dihydrofolate [cytosol] + H+ [cytosol] + NADPH [cytosol] | several | - | DHFR | -
HMR_4335_REVNo1: (reversible) (No1) | 5.44662e-06 prot_Q86XF0 [extracellular] + pmet_HMR_4335_REV [mitochondria] -> dihydrofolate [mitochondria] + H+ [mitochondria] + NADPH [mitochondria] | several | - | DHFR2 | -
HMR_4335_REVNo2: (reversible) (No2) | 5.44662e-06 prot_P00374 [extracellular] + pmet_HMR_4335_REV [mitochondria] -> dihydrofolate [mitochondria] + H+ [mitochondria] + NADPH [mitochondria] | several | - | DHFR | -
HMR_4440_REVNo1: (reversible) (No1) | 2.07297e-06 prot_P13995 [extracellular] + pmet_HMR_4440_REV [mitochondria] -> 5,10-methenyl-THF [mitochondria] + NADH [mitochondria] | several | - | MTHFD2 | -
HMR_4440_REVNo2: (reversible) (No2) | 2.07297e-06 prot_Q8WWY3 [extracellular] + pmet_HMR_4440_REV [mitochondria] -> 5,10-methenyl-THF [mitochondria] + NADH [mitochondria] | several | - | PRPF31 | -
HMR_4440_REVNo3: (reversible) (No3) | 2.07297e-06 prot_Q9H903 [extracellular] + pmet_HMR_4440_REV [mitochondria] -> 5,10-methenyl-THF [mitochondria] + NADH [mitochondria] | several | - | MTHFD2L | -
HMR_4505_REVNo1: (reversible) (No1) | 2.07297e-06 prot_P13995 [extracellular] + pmet_HMR_4505_REV [mitochondria] -> 10-formyl-THF [mitochondria] + H+ [mitochondria] | several | - | MTHFD2 | -
HMR_4505_REVNo2: (reversible) (No2) | 1.73611e-05 prot_Q6UB35 [extracellular] + pmet_HMR_4505_REV [mitochondria] -> 10-formyl-THF [mitochondria] + H+ [mitochondria] | several | - | MTHFD1L | -
HMR_4505_REVNo3: (reversible) (No3) | 2.07297e-06 prot_Q9H903 [extracellular] + pmet_HMR_4505_REV [mitochondria] -> 10-formyl-THF [mitochondria] + H+ [mitochondria] | several | - | MTHFD2L | -
HMR_4654_REVNo1: (reversible) (No1) | 5.44662e-06 prot_Q86XF0 [extracellular] + pmet_HMR_4654_REV [cytosol] -> folate [cytosol] + H+ [cytosol] + NADH [cytosol] | several | - | DHFR2 | -
HMR_4654_REVNo2: (reversible) (No2) | 5.44662e-06 prot_P00374 [extracellular] + pmet_HMR_4654_REV [cytosol] -> folate [cytosol] + H+ [cytosol] + NADH [cytosol] | several | - | DHFR | -
HMR_4655_REVNo1: (reversible) (No1) | 5.44662e-06 prot_Q86XF0 [extracellular] + pmet_HMR_4655_REV [cytosol] -> folate [cytosol] + H+ [cytosol] + NADPH [cytosol] | several | - | DHFR2 | -
HMR_4655_REVNo2: (reversible) (No2) | 5.44662e-06 prot_P00374 [extracellular] + pmet_HMR_4655_REV [cytosol] -> folate [cytosol] + H+ [cytosol] + NADPH [cytosol] | several | - | DHFR | -
HMR_4539_REVNo1: (reversible) (No1) | 1.15741e-05 prot_Q9H0N5 [extracellular] + pmet_HMR_4539_REV [cytosol] -> 4alpha-hydroxytetrahydrobiopterin [cytosol] | several | - | PCBD2 | -
HMR_4539_REVNo2: (reversible) (No2) | 1.15741e-05 prot_P61457 [extracellular] + pmet_HMR_4539_REV [cytosol] -> 4alpha-hydroxytetrahydrobiopterin [cytosol] | several | - | PCBD1 | -
HMR_4540_REVNo1: (reversible) (No1) | 1.15741e-05 prot_Q9H0N5 [extracellular] + pmet_HMR_4540_REV [nucleus] -> 4alpha-hydroxytetrahydrobiopterin [nucleus] | several | - | PCBD2 | -
HMR_4540_REVNo2: (reversible) (No2) | 1.15741e-05 prot_P61457 [extracellular] + pmet_HMR_4540_REV [nucleus] -> 4alpha-hydroxytetrahydrobiopterin [nucleus] | several | - | PCBD1 | -
HMR_4541_REVNo1: (reversible) (No1) | 1.15741e-05 prot_Q9H0N5 [extracellular] + pmet_HMR_4541_REV [cytosol] -> O2-4a-cyclic-tetrahydrobiopterin [cytosol] | several | - | PCBD2 | -
HMR_4541_REVNo2: (reversible) (No2) | 1.15741e-05 prot_P61457 [extracellular] + pmet_HMR_4541_REV [cytosol] -> O2-4a-cyclic-tetrahydrobiopterin [cytosol] | several | - | PCBD1 | -
HMR_4542_REVNo1: (reversible) (No1) | 1.15741e-05 prot_Q9H0N5 [extracellular] + pmet_HMR_4542_REV [nucleus] -> O2-4a-cyclic-tetrahydrobiopterin [nucleus] | several | - | PCBD2 | -
HMR_4542_REVNo2: (reversible) (No2) | 1.15741e-05 prot_P61457 [extracellular] + pmet_HMR_4542_REV [nucleus] -> O2-4a-cyclic-tetrahydrobiopterin [nucleus] | several | - | PCBD1 | -
HMR_4543_REVNo1: (reversible) (No1) | 1.15741e-05 prot_Q9H0N5 [extracellular] + pmet_HMR_4543_REV [cytosol] -> 4alpha-hydroxytetrahydrobiopterin [cytosol] | several | - | PCBD2 | -
HMR_4543_REVNo2: (reversible) (No2) | 1.15741e-05 prot_P61457 [extracellular] + pmet_HMR_4543_REV [cytosol] -> 4alpha-hydroxytetrahydrobiopterin [cytosol] | several | - | PCBD1 | -
HMR_4544_REVNo1: (reversible) (No1) | 1.15741e-05 prot_Q9H0N5 [extracellular] + pmet_HMR_4544_REV [nucleus] -> 4alpha-hydroxytetrahydrobiopterin [nucleus] | several | - | PCBD2 | -
HMR_4544_REVNo2: (reversible) (No2) | 1.15741e-05 prot_P61457 [extracellular] + pmet_HMR_4544_REV [nucleus] -> 4alpha-hydroxytetrahydrobiopterin [nucleus] | several | - | PCBD1 | -
HMR_6638_REVNo1: (reversible) (No1) | 0.000981547 prot_O14756 [extracellular] + pmet_HMR_6638_REV [cytosol] -> 11-cis-retinal [cytosol] + H+ [cytosol] + NADH [cytosol] | several | - | HSD17B6 | -
HMR_6638_REVNo2: (reversible) (No2) | 2.24014e-09 prot_Q92781 [extracellular] + pmet_HMR_6638_REV [cytosol] -> 11-cis-retinal [cytosol] + H+ [cytosol] + NADH [cytosol] | several | - | RDH5 | -
HMR_6638_REVNo3: (reversible) (No3) | 1.52877e-07 prot_O75452 [extracellular] + pmet_HMR_6638_REV [cytosol] -> 11-cis-retinal [cytosol] + H+ [cytosol] + NADH [cytosol] | several | - | RDH16 | -
HMR_6638_REVNo4: (reversible) (No4) | 0.000981547 prot_P12271 [extracellular] + pmet_HMR_6638_REV [cytosol] -> 11-cis-retinal [cytosol] + H+ [cytosol] + NADH [cytosol] | several | - | RLBP1 | -
HMR_6638_REVNo5: (reversible) (No5) | 0.0138889 prot_Q8N3Y7 [extracellular] + pmet_HMR_6638_REV [cytosol] -> 11-cis-retinal [cytosol] + H+ [cytosol] + NADH [cytosol] | several | - | SDR16C5 | -
HMR_6638_REVNo6: (reversible) (No6) | 1.52877e-07 prot_Q6PKH6 [extracellular] + pmet_HMR_6638_REV [cytosol] -> 11-cis-retinal [cytosol] + H+ [cytosol] + NADH [cytosol] | several | - | DHRS4L2 | -
HMR_6644_REVNo1: (reversible) (No1) | 0.000981547 prot_O14756 [extracellular] + pmet_HMR_6644_REV [cytosol] -> 9-cis-retinal [cytosol] + H+ [cytosol] + NADH [cytosol] | several | - | HSD17B6 | -
HMR_6644_REVNo2: (reversible) (No2) | 2.24014e-09 prot_Q92781 [extracellular] + pmet_HMR_6644_REV [cytosol] -> 9-cis-retinal [cytosol] + H+ [cytosol] + NADH [cytosol] | several | - | RDH5 | -
HMR_6644_REVNo3: (reversible) (No3) | 1.52877e-07 prot_O75452 [extracellular] + pmet_HMR_6644_REV [cytosol] -> 9-cis-retinal [cytosol] + H+ [cytosol] + NADH [cytosol] | several | - | RDH16 | -
HMR_6644_REVNo4: (reversible) (No4) | 0.000981547 prot_P12271 [extracellular] + pmet_HMR_6644_REV [cytosol] -> 9-cis-retinal [cytosol] + H+ [cytosol] + NADH [cytosol] | several | - | RLBP1 | -
HMR_6644_REVNo5: (reversible) (No5) | 0.0138889 prot_Q8N3Y7 [extracellular] + pmet_HMR_6644_REV [cytosol] -> 9-cis-retinal [cytosol] + H+ [cytosol] + NADH [cytosol] | several | - | SDR16C5 | -
HMR_6644_REVNo6: (reversible) (No6) | 1.52877e-07 prot_Q6PKH6 [extracellular] + pmet_HMR_6644_REV [cytosol] -> 9-cis-retinal [cytosol] + H+ [cytosol] + NADH [cytosol] | several | - | DHRS4L2 | -
HMR_6652_REVNo1: (reversible) (No1) | 0.00396825 prot_O94788 [extracellular] + pmet_HMR_6652_REV [endoplasmic reticulum] -> 9-cis-retinal [endoplasmic reticulum] + H2O [endoplasmic reticulum] + NAD+ [endoplasmic reticulum] | several | - | ALDH1A2 | -
HMR_6652_REVNo2: (reversible) (No2) | 0.00396825 prot_P00352 [extracellular] + pmet_HMR_6652_REV [endoplasmic reticulum] -> 9-cis-retinal [endoplasmic reticulum] + H2O [endoplasmic reticulum] + NAD+ [endoplasmic reticulum] | several | - | ALDH1A1 | -
HMR_6668_REVNo1: (reversible) (No1) | 1.93992e-07 prot_P36537 [extracellular] + pmet_HMR_6668_REV [cytosol] -> 4-oxo-9-cis-retinoate [cytosol] + UDP-glucuronate [cytosol] | several | - | UGT2B10 | -
HMR_6668_REVNo2: (reversible) (No2) | 1.93992e-07 prot_Q6UWM9 [extracellular] + pmet_HMR_6668_REV [cytosol] -> 4-oxo-9-cis-retinoate [cytosol] + UDP-glucuronate [cytosol] | several | - | UGT2A3 | -
HMR_6668_REVNo3: (reversible) (No3) | 1.93992e-07 prot_Q9BY64 [extracellular] + pmet_HMR_6668_REV [cytosol] -> 4-oxo-9-cis-retinoate [cytosol] + UDP-glucuronate [cytosol] | several | - | UGT2B28 | -
HMR_6668_REVNo4: (reversible) (No4) | 1.93992e-07 prot_Q6NUS8 [extracellular] + pmet_HMR_6668_REV [cytosol] -> 4-oxo-9-cis-retinoate [cytosol] + UDP-glucuronate [cytosol] | several | - | UGT3A1 | -
HMR_6668_REVNo5: (reversible) (No5) | 1.93992e-07 prot_P06133 [extracellular] + pmet_HMR_6668_REV [cytosol] -> 4-oxo-9-cis-retinoate [cytosol] + UDP-glucuronate [cytosol] | several | - | UGT2B4 | -
HMR_6668_REVNo6: (reversible) (No6) | 1.93992e-07 prot_P19224 [extracellular] + pmet_HMR_6668_REV [cytosol] -> 4-oxo-9-cis-retinoate [cytosol] + UDP-glucuronate [cytosol] | several | - | UGT1A6 | -
HMR_6668_REVNo7: (reversible) (No7) | 1.93992e-07 prot_Q3SY77 [extracellular] + pmet_HMR_6668_REV [cytosol] -> 4-oxo-9-cis-retinoate [cytosol] + UDP-glucuronate [cytosol] | several | - | UGT3A2 | -
HMR_6668_REVNo8: (reversible) (No8) | 1.93992e-07 prot_P16662 [extracellular] + pmet_HMR_6668_REV [cytosol] -> 4-oxo-9-cis-retinoate [cytosol] + UDP-glucuronate [cytosol] | several | - | UGT2B7 | -
HMR_6668_REVNo9: (reversible) (No9) | 1.93992e-07 prot_Q9Y4X1 [extracellular] + pmet_HMR_6668_REV [cytosol] -> 4-oxo-9-cis-retinoate [cytosol] + UDP-glucuronate [cytosol] | several | - | UGT2A1 | -
HMR_6668_REVNo10: (reversible) (No10) | 1.93992e-07 prot_P54855 [extracellular] + pmet_HMR_6668_REV [cytosol] -> 4-oxo-9-cis-retinoate [cytosol] + UDP-glucuronate [cytosol] | several | - | UGT2B15 | -
HMR_6668_REVNo11: (reversible) (No11) | 1.93992e-07 prot_O75795 [extracellular] + pmet_HMR_6668_REV [cytosol] -> 4-oxo-9-cis-retinoate [cytosol] + UDP-glucuronate [cytosol] | several | - | UGT2B17 | -
HMR_6668_REVNo12: (reversible) (No12) | 1.93992e-07 prot_O75310 [extracellular] + pmet_HMR_6668_REV [cytosol] -> 4-oxo-9-cis-retinoate [cytosol] + UDP-glucuronate [cytosol] | several | - | UGT2B11 | -
HMR_6668_REVNo13: (reversible) (No13) | 1.93992e-07 prot_P35504 [extracellular] + pmet_HMR_6668_REV [cytosol] -> 4-oxo-9-cis-retinoate [cytosol] + UDP-glucuronate [cytosol] | several | - | UGT1A5 | -
HMR_6668_REVNo14: (reversible) (No14) | 1.93992e-07 prot_P22309 [extracellular] + pmet_HMR_6668_REV [cytosol] -> 4-oxo-9-cis-retinoate [cytosol] + UDP-glucuronate [cytosol] | several | - | UGT1A1 | -
HMR_6668_REVNo15: (reversible) (No15) | 1.93992e-07 prot_Q9HAW8 [extracellular] + pmet_HMR_6668_REV [cytosol] -> 4-oxo-9-cis-retinoate [cytosol] + UDP-glucuronate [cytosol] | several | - | UGT1A10 | -
HMR_6668_REVNo16: (reversible) (No16) | 1.93992e-07 prot_P35503 [extracellular] + pmet_HMR_6668_REV [cytosol] -> 4-oxo-9-cis-retinoate [cytosol] + UDP-glucuronate [cytosol] | several | - | UGT1A3 | -
HMR_6668_REVNo17: (reversible) (No17) | 1.93992e-07 prot_Q9HAW7 [extracellular] + pmet_HMR_6668_REV [cytosol] -> 4-oxo-9-cis-retinoate [cytosol] + UDP-glucuronate [cytosol] | several | - | UGT1A7 | -
HMR_6668_REVNo18: (reversible) (No18) | 1.93992e-07 prot_P22310 [extracellular] + pmet_HMR_6668_REV [cytosol] -> 4-oxo-9-cis-retinoate [cytosol] + UDP-glucuronate [cytosol] | several | - | UGT1A4 | -
HMR_6671_REVNo1: (reversible) (No1) | 0.031746 prot_Q96PD7 [extracellular] + pmet_HMR_6671_REV [cytosol] -> 11-cis-retinol [cytosol] + palmitoyl-CoA [cytosol] | several | - | DGAT2 | -
HMR_6671_REVNo2: (reversible) (No2) | 6.87569e-06 prot_O95237 [extracellular] + pmet_HMR_6671_REV [cytosol] -> 11-cis-retinol [cytosol] + palmitoyl-CoA [cytosol] | several | - | LRAT | -
HMR_6671_REVNo3: (reversible) (No3) | 5.79428e-08 prot_Q6E213 [extracellular] + pmet_HMR_6671_REV [cytosol] -> 11-cis-retinol [cytosol] + palmitoyl-CoA [cytosol] | several | - | AWAT2 | -
HMR_6671_REVNo4: (reversible) (No4) | 0.031746 prot_O75907 [extracellular] + pmet_HMR_6671_REV [cytosol] -> 11-cis-retinol [cytosol] + palmitoyl-CoA [cytosol] | several | - | DGAT1 | -
HMR_6671_REVNo5: (reversible) (No5) | 5.79428e-08 prot_Q58HT5 [extracellular] + pmet_HMR_6671_REV [cytosol] -> 11-cis-retinol [cytosol] + palmitoyl-CoA [cytosol] | several | - | AWAT1 | -
HMR_6674_REVNo1: (reversible) (No1) | 0.00396825 prot_O94788 [extracellular] + pmet_HMR_6674_REV [endoplasmic reticulum] -> 13-cis-retinal [endoplasmic reticulum] + H2O [endoplasmic reticulum] + NAD+ [endoplasmic reticulum] | several | - | ALDH1A2 | -
HMR_6674_REVNo2: (reversible) (No2) | 0.00396825 prot_P00352 [extracellular] + pmet_HMR_6674_REV [endoplasmic reticulum] -> 13-cis-retinal [endoplasmic reticulum] + H2O [endoplasmic reticulum] + NAD+ [endoplasmic reticulum] | several | - | ALDH1A1 | -
HMR_6675_REVNo1: (reversible) (No1) | 0.00396825 prot_O94788 [extracellular] + pmet_HMR_6675_REV [cytosol] -> 13-cis-retinal [cytosol] + H2O [cytosol] + NAD+ [cytosol] | several | - | ALDH1A2 | -
HMR_6675_REVNo2: (reversible) (No2) | 0.00396825 prot_P00352 [extracellular] + pmet_HMR_6675_REV [cytosol] -> 13-cis-retinal [cytosol] + H2O [cytosol] + NAD+ [cytosol] | several | - | ALDH1A1 | -
HMR_6676_REVNo1: (reversible) (No1) | 0.00396825 prot_O94788 [extracellular] + pmet_HMR_6676_REV [endoplasmic reticulum] -> 13-cis-retinal [endoplasmic reticulum] + H2O [endoplasmic reticulum] + NAD+ [endoplasmic reticulum] | several | - | ALDH1A2 | -
HMR_6676_REVNo2: (reversible) (No2) | 0.00396825 prot_P00352 [extracellular] + pmet_HMR_6676_REV [endoplasmic reticulum] -> 13-cis-retinal [endoplasmic reticulum] + H2O [endoplasmic reticulum] + NAD+ [endoplasmic reticulum] | several | - | ALDH1A1 | -
HMR_8709_REVNo1: (reversible) (No1) | 4.78927e-05 prot_O14756 [extracellular] + pmet_HMR_8709_REV [cytosol] -> 11-cis-retinal [cytosol] + H+ [cytosol] + NADPH [cytosol] | several | - | HSD17B6 | -
HMR_8709_REVNo2: (reversible) (No2) | 2.24014e-09 prot_Q92781 [extracellular] + pmet_HMR_8709_REV [cytosol] -> 11-cis-retinal [cytosol] + H+ [cytosol] + NADPH [cytosol] | several | - | RDH5 | -
HMR_8709_REVNo3: (reversible) (No3) | 1.10668e-06 prot_O75452 [extracellular] + pmet_HMR_8709_REV [cytosol] -> 11-cis-retinal [cytosol] + H+ [cytosol] + NADPH [cytosol] | several | - | RDH16 | -
HMR_8709_REVNo4: (reversible) (No4) | 4.78927e-05 prot_P12271 [extracellular] + pmet_HMR_8709_REV [cytosol] -> 11-cis-retinal [cytosol] + H+ [cytosol] + NADPH [cytosol] | several | - | RLBP1 | -
HMR_8709_REVNo5: (reversible) (No5) | 0.0138889 prot_Q8N3Y7 [extracellular] + pmet_HMR_8709_REV [cytosol] -> 11-cis-retinal [cytosol] + H+ [cytosol] + NADPH [cytosol] | several | - | SDR16C5 | -
HMR_8709_REVNo6: (reversible) (No6) | 1.10668e-06 prot_Q6PKH6 [extracellular] + pmet_HMR_8709_REV [cytosol] -> 11-cis-retinal [cytosol] + H+ [cytosol] + NADPH [cytosol] | several | - | DHRS4L2 | -
HMR_4548_REVNo1: (reversible) (No1) | 2.26943e-06 prot_Q16678 [extracellular] + pmet_HMR_4548_REV [cytosol] -> 6-hydroxymelatonin [cytosol] + H+ [cytosol] | several | - | CYP1B1 | -
HMR_4548_REVNo2: (reversible) (No2) | 2.26943e-06 prot_P04798 [extracellular] + pmet_HMR_4548_REV [cytosol] -> 6-hydroxymelatonin [cytosol] + H+ [cytosol] | several | - | CYP1A1 | -
HMR_4548_REVNo3: (reversible) (No3) | 2.26943e-06 prot_P05177 [extracellular] + pmet_HMR_4548_REV [cytosol] -> 6-hydroxymelatonin [cytosol] + H+ [cytosol] | several | - | CYP1A2 | -
HMR_4561_REVNo1: (reversible) (No1) | 0.00649773 prot_Q8IWW8 [extracellular] + pmet_HMR_4561_REV [cytosol] -> 5-hydroxyindoleacetaldehyde [cytosol] + H+ [cytosol] + NADPH [cytosol] | several | - | ADHFE1 | -
HMR_4561_REVNo2: (reversible) (No2) | 9.812e-07 prot_P28332 [extracellular] + pmet_HMR_4561_REV [cytosol] -> 5-hydroxyindoleacetaldehyde [cytosol] + H+ [cytosol] + NADPH [cytosol] | several | - | ADH6 | -
HMR_4561_REVNo3: (reversible) (No3) | 9.812e-07 prot_P07327 [extracellular] + pmet_HMR_4561_REV [cytosol] -> 5-hydroxyindoleacetaldehyde [cytosol] + H+ [cytosol] + NADPH [cytosol] | several | - | ADH1A | -
HMR_4561_REVNo4: (reversible) (No4) | 9.812e-07 prot_P40394 [extracellular] + pmet_HMR_4561_REV [cytosol] -> 5-hydroxyindoleacetaldehyde [cytosol] + H+ [cytosol] + NADPH [cytosol] | several | - | ADH7 | -
HMR_4561_REVNo5: (reversible) (No5) | 9.812e-07 prot_P00325 [extracellular] + pmet_HMR_4561_REV [cytosol] -> 5-hydroxyindoleacetaldehyde [cytosol] + H+ [cytosol] + NADPH [cytosol] | several | - | ADH1B | -
HMR_4561_REVNo6: (reversible) (No6) | 9.812e-07 prot_P11766 [extracellular] + pmet_HMR_4561_REV [cytosol] -> 5-hydroxyindoleacetaldehyde [cytosol] + H+ [cytosol] + NADPH [cytosol] | several | - | ADH5 | -
HMR_4561_REVNo7: (reversible) (No7) | 9.812e-07 prot_P08319 [extracellular] + pmet_HMR_4561_REV [cytosol] -> 5-hydroxyindoleacetaldehyde [cytosol] + H+ [cytosol] + NADPH [cytosol] | several | - | ADH4 | -
HMR_4561_REVNo8: (reversible) (No8) | 9.812e-07 prot_P00326 [extracellular] + pmet_HMR_4561_REV [cytosol] -> 5-hydroxyindoleacetaldehyde [cytosol] + H+ [cytosol] + NADPH [cytosol] | several | - | ADH1C | -
HMR_8615_REVNo1: (reversible) (No1) | 9.33393e-07 prot_Q96EY8 [extracellular] + pmet_HMR_8615_REV [mitochondria] -> ATP [mitochondria] + cob(II)alamin [mitochondria] + H+ [mitochondria] | several | - | MMAB | -
HMR_8615_REVNo2: (reversible) (No2) | 2.12044e-06 prot_Q8IVH4 [extracellular] + pmet_HMR_8615_REV [mitochondria] -> ATP [mitochondria] + cob(II)alamin [mitochondria] + H+ [mitochondria] | several | - | ENSG00000151611 | -
HMR_8616_REVNo1: (reversible) (No1) | 9.33393e-07 prot_Q96EY8 [extracellular] + pmet_HMR_8616_REV [mitochondria] -> ATP [mitochondria] + cob(I)alamin [mitochondria] + H+ [cytosol] | several | - | MMAB | -
HMR_8616_REVNo2: (reversible) (No2) | 2.12044e-06 prot_Q8IVH4 [extracellular] + pmet_HMR_8616_REV [mitochondria] -> ATP [mitochondria] + cob(I)alamin [mitochondria] + H+ [cytosol] | several | - | ENSG00000151611 | -
HMR_2130_REVNo1: (reversible) (No1) | 1.17702e-05 prot_Q9Y2Z9 [extracellular] + pmet_HMR_2130_REV [mitochondria] -> 23s,25-dihydroxyvitamin D3 [mitochondria] + H2O [mitochondria] + NADP+ [mitochondria] | several | - | COQ6 | -
HMR_2130_REVNo2: (reversible) (No2) | 1.17702e-05 prot_P05181 [extracellular] + pmet_HMR_2130_REV [mitochondria] -> 23s,25-dihydroxyvitamin D3 [mitochondria] + H2O [mitochondria] + NADP+ [mitochondria] | several | - | CYP2E1 | -
HMR_2130_REVNo3: (reversible) (No3) | 1.17702e-05 prot_Q6ZWL3 [extracellular] + pmet_HMR_2130_REV [mitochondria] -> 23s,25-dihydroxyvitamin D3 [mitochondria] + H2O [mitochondria] + NADP+ [mitochondria] | several | - | CYP4V2 | -
HMR_6492_REVNo1: (reversible) (No1) | 1.00644e-06 prot_Q9UEF7 [extracellular] + pmet_HMR_6492_REV [cytosol] -> gamma-CEHC-glucuronide [cytosol] + H2O [cytosol] | several | - | KL | -
HMR_6492_REVNo2: (reversible) (No2) | 1.00644e-06 prot_P08236 [extracellular] + pmet_HMR_6492_REV [cytosol] -> gamma-CEHC-glucuronide [cytosol] + H2O [cytosol] | several | - | GUSB | -
HMR_6995_REVNo1: (reversible) (No1) | 2.02758e-07 prot_P10620 [extracellular] + pmet_HMR_6995_REV [cytosol] -> 4,5-dihydro-4-hydroxy-5-S-glutathionyl-benzo[a]pyrene [cytosol] | several | - | MGST1 | -
HMR_6995_REVNo2: (reversible) (No2) | 2.02758e-07 prot_Q9H4Y5 [extracellular] + pmet_HMR_6995_REV [cytosol] -> 4,5-dihydro-4-hydroxy-5-S-glutathionyl-benzo[a]pyrene [cytosol] | several | - | GSTO2 | -
HMR_6995_REVNo3: (reversible) (No3) | 2.02758e-07 prot_P09211 [extracellular] + pmet_HMR_6995_REV [cytosol] -> 4,5-dihydro-4-hydroxy-5-S-glutathionyl-benzo[a]pyrene [cytosol] | several | - | GSTP1 | -
HMR_6995_REVNo4: (reversible) (No4) | 2.02758e-07 prot_Q99735 [extracellular] + pmet_HMR_6995_REV [cytosol] -> 4,5-dihydro-4-hydroxy-5-S-glutathionyl-benzo[a]pyrene [cytosol] | several | - | MGST2 | -
HMR_6995_REVNo5: (reversible) (No5) | 2.02758e-07 prot_P09488 [extracellular] + pmet_HMR_6995_REV [cytosol] -> 4,5-dihydro-4-hydroxy-5-S-glutathionyl-benzo[a]pyrene [cytosol] | several | - | GSTM1 | -
HMR_6995_REVNo6: (reversible) (No6) | 2.02758e-07 prot_P46439 [extracellular] + pmet_HMR_6995_REV [cytosol] -> 4,5-dihydro-4-hydroxy-5-S-glutathionyl-benzo[a]pyrene [cytosol] | several | - | GSTM5 | -
HMR_6995_REVNo7: (reversible) (No7) | 2.02758e-07 prot_P21266 [extracellular] + pmet_HMR_6995_REV [cytosol] -> 4,5-dihydro-4-hydroxy-5-S-glutathionyl-benzo[a]pyrene [cytosol] | several | - | GSTM3 | -
HMR_6995_REVNo8: (reversible) (No8) | 2.02758e-07 prot_O14880 [extracellular] + pmet_HMR_6995_REV [cytosol] -> 4,5-dihydro-4-hydroxy-5-S-glutathionyl-benzo[a]pyrene [cytosol] | several | - | MGST3 | -
HMR_6995_REVNo9: (reversible) (No9) | 2.02758e-07 prot_P78417 [extracellular] + pmet_HMR_6995_REV [cytosol] -> 4,5-dihydro-4-hydroxy-5-S-glutathionyl-benzo[a]pyrene [cytosol] | several | - | GSTO1 | -
HMR_6995_REVNo10: (reversible) (No10) | 2.02758e-07 prot_Q03013 [extracellular] + pmet_HMR_6995_REV [cytosol] -> 4,5-dihydro-4-hydroxy-5-S-glutathionyl-benzo[a]pyrene [cytosol] | several | - | GSTM4 | -
HMR_6995_REVNo11: (reversible) (No11) | 2.02758e-07 prot_O15217 [extracellular] + pmet_HMR_6995_REV [cytosol] -> 4,5-dihydro-4-hydroxy-5-S-glutathionyl-benzo[a]pyrene [cytosol] | several | - | GSTA4 | -
HMR_6995_REVNo12: (reversible) (No12) | 2.02758e-07 prot_Q16772 [extracellular] + pmet_HMR_6995_REV [cytosol] -> 4,5-dihydro-4-hydroxy-5-S-glutathionyl-benzo[a]pyrene [cytosol] | several | - | GSTA3 | -
HMR_6995_REVNo13: (reversible) (No13) | 2.02758e-07 prot_Q7RTV2 [extracellular] + pmet_HMR_6995_REV [cytosol] -> 4,5-dihydro-4-hydroxy-5-S-glutathionyl-benzo[a]pyrene [cytosol] | several | - | GSTA5 | -
HMR_6995_REVNo14: (reversible) (No14) | 2.02758e-07 prot_Q9Y2Q3 [extracellular] + pmet_HMR_6995_REV [cytosol] -> 4,5-dihydro-4-hydroxy-5-S-glutathionyl-benzo[a]pyrene [cytosol] | several | - | GSTK1 | -
HMR_6995_REVNo15: (reversible) (No15) | 2.02758e-07 prot_P28161 [extracellular] + pmet_HMR_6995_REV [cytosol] -> 4,5-dihydro-4-hydroxy-5-S-glutathionyl-benzo[a]pyrene [cytosol] | several | - | GSTM2 | -
HMR_6995_REVNo16: (reversible) (No16) | 2.02758e-07 prot_P08263 [extracellular] + pmet_HMR_6995_REV [cytosol] -> 4,5-dihydro-4-hydroxy-5-S-glutathionyl-benzo[a]pyrene [cytosol] | several | - | GSTA1 | -
HMR_6995_REVNo17: (reversible) (No17) | 2.02758e-07 prot_P09210 [extracellular] + pmet_HMR_6995_REV [cytosol] -> 4,5-dihydro-4-hydroxy-5-S-glutathionyl-benzo[a]pyrene [cytosol] | several | - | GSTA2 | -
HMR_7019_REVNo1: (reversible) (No1) | 2.26943e-06 prot_Q9HB55 [extracellular] + pmet_HMR_7019_REV [cytosol] -> aflatoxin M1 [cytosol] + H+ [cytosol] + NADPH [cytosol] + O2 [cytosol] | several | - | CYP3A43 | -
HMR_7019_REVNo2: (reversible) (No2) | 2.26943e-06 prot_P20815 [extracellular] + pmet_HMR_7019_REV [cytosol] -> aflatoxin M1 [cytosol] + H+ [cytosol] + NADPH [cytosol] + O2 [cytosol] | several | - | CYP3A5 | -
HMR_7019_REVNo3: (reversible) (No3) | 2.26943e-06 prot_P33260 [extracellular] + pmet_HMR_7019_REV [cytosol] -> aflatoxin M1 [cytosol] + H+ [cytosol] + NADPH [cytosol] + O2 [cytosol] | several | - | CYP2C18 | -
HMR_7019_REVNo4: (reversible) (No4) | 2.26943e-06 prot_Q16678 [extracellular] + pmet_HMR_7019_REV [cytosol] -> aflatoxin M1 [cytosol] + H+ [cytosol] + NADPH [cytosol] + O2 [cytosol] | several | - | CYP1B1 | -
HMR_7019_REVNo5: (reversible) (No5) | 6.56685e-06 prot_P11712 [extracellular] + pmet_HMR_7019_REV [cytosol] -> aflatoxin M1 [cytosol] + H+ [cytosol] + NADPH [cytosol] + O2 [cytosol] | several | - | CYP2C9 | -
HMR_7019_REVNo6: (reversible) (No6) | 2.26943e-06 prot_P10632 [extracellular] + pmet_HMR_7019_REV [cytosol] -> aflatoxin M1 [cytosol] + H+ [cytosol] + NADPH [cytosol] + O2 [cytosol] | several | - | CYP2C8 | -
HMR_7019_REVNo7: (reversible) (No7) | 2.26943e-06 prot_P04798 [extracellular] + pmet_HMR_7019_REV [cytosol] -> aflatoxin M1 [cytosol] + H+ [cytosol] + NADPH [cytosol] + O2 [cytosol] | several | - | CYP1A1 | -
HMR_7019_REVNo8: (reversible) (No8) | 6.56685e-06 prot_P08684 [extracellular] + pmet_HMR_7019_REV [cytosol] -> aflatoxin M1 [cytosol] + H+ [cytosol] + NADPH [cytosol] + O2 [cytosol] | several | - | CYP3A4 | -
HMR_7019_REVNo9: (reversible) (No9) | 2.26943e-06 prot_P24462 [extracellular] + pmet_HMR_7019_REV [cytosol] -> aflatoxin M1 [cytosol] + H+ [cytosol] + NADPH [cytosol] + O2 [cytosol] | several | - | CYP3A7 | -
HMR_7048_REVNo1: (reversible) (No1) | 2.26943e-06 prot_Q9HB55 [extracellular] + pmet_HMR_7048_REV [cytosol] -> bromobenzene [cytosol] + H+ [cytosol] + NADPH [cytosol] + O2 [cytosol] | several | - | CYP3A43 | -
HMR_7048_REVNo2: (reversible) (No2) | 2.26943e-06 prot_P20815 [extracellular] + pmet_HMR_7048_REV [cytosol] -> bromobenzene [cytosol] + H+ [cytosol] + NADPH [cytosol] + O2 [cytosol] | several | - | CYP3A5 | -
HMR_7048_REVNo3: (reversible) (No3) | 2.26943e-06 prot_P33260 [extracellular] + pmet_HMR_7048_REV [cytosol] -> bromobenzene [cytosol] + H+ [cytosol] + NADPH [cytosol] + O2 [cytosol] | several | - | CYP2C18 | -
HMR_7048_REVNo4: (reversible) (No4) | 2.26943e-06 prot_Q16678 [extracellular] + pmet_HMR_7048_REV [cytosol] -> bromobenzene [cytosol] + H+ [cytosol] + NADPH [cytosol] + O2 [cytosol] | several | - | CYP1B1 | -
HMR_7048_REVNo5: (reversible) (No5) | 6.56685e-06 prot_P11712 [extracellular] + pmet_HMR_7048_REV [cytosol] -> bromobenzene [cytosol] + H+ [cytosol] + NADPH [cytosol] + O2 [cytosol] | several | - | CYP2C9 | -
HMR_7048_REVNo6: (reversible) (No6) | 2.26943e-06 prot_P10632 [extracellular] + pmet_HMR_7048_REV [cytosol] -> bromobenzene [cytosol] + H+ [cytosol] + NADPH [cytosol] + O2 [cytosol] | several | - | CYP2C8 | -
HMR_7048_REVNo7: (reversible) (No7) | 2.26943e-06 prot_P04798 [extracellular] + pmet_HMR_7048_REV [cytosol] -> bromobenzene [cytosol] + H+ [cytosol] + NADPH [cytosol] + O2 [cytosol] | several | - | CYP1A1 | -
HMR_7048_REVNo8: (reversible) (No8) | 6.56685e-06 prot_P08684 [extracellular] + pmet_HMR_7048_REV [cytosol] -> bromobenzene [cytosol] + H+ [cytosol] + NADPH [cytosol] + O2 [cytosol] | several | - | CYP3A4 | -
HMR_7048_REVNo9: (reversible) (No9) | 2.26943e-06 prot_P24462 [extracellular] + pmet_HMR_7048_REV [cytosol] -> bromobenzene [cytosol] + H+ [cytosol] + NADPH [cytosol] + O2 [cytosol] | several | - | CYP3A7 | -
HMR_6535_REVNo1: (reversible) (No1) | 2.90259e-07 prot_P30041 [extracellular] + pmet_HMR_6535_REV [cytosol] -> H+ [cytosol] + H2O [cytosol] + hypochlorite [cytosol] | several | - | PRDX6 | -
HMR_6535_REVNo2: (reversible) (No2) | 4.53145e-05 prot_P11678 [extracellular] + pmet_HMR_6535_REV [cytosol] -> H+ [cytosol] + H2O [cytosol] + hypochlorite [cytosol] | several | - | EPX | -
HMR_6535_REVNo3: (reversible) (No3) | 4.53145e-05 prot_Q92626 [extracellular] + pmet_HMR_6535_REV [cytosol] -> H+ [cytosol] + H2O [cytosol] + hypochlorite [cytosol] | several | - | PXDN | -
HMR_6535_REVNo4: (reversible) (No4) | 4.53145e-05 prot_A1KZ92 [extracellular] + pmet_HMR_6535_REV [cytosol] -> H+ [cytosol] + H2O [cytosol] + hypochlorite [cytosol] | several | - | PXDNL | -
HMR_6535_REVNo5: (reversible) (No5) | 4.53145e-05 prot_P22079 [extracellular] + pmet_HMR_6535_REV [cytosol] -> H+ [cytosol] + H2O [cytosol] + hypochlorite [cytosol] | several | - | LPO | -
HMR_6536_REVNo1: (reversible) (No1) | 1.32749e-08 prot_P30041 [extracellular] + pmet_HMR_6536_REV [cytosol] -> H+ [cytosol] + hypochlorite [cytosol] + nitrite [cytosol] | several | - | PRDX6 | -
HMR_6536_REVNo2: (reversible) (No2) | 2.04248e-05 prot_P11678 [extracellular] + pmet_HMR_6536_REV [cytosol] -> H+ [cytosol] + hypochlorite [cytosol] + nitrite [cytosol] | several | - | EPX | -
HMR_6536_REVNo3: (reversible) (No3) | 2.04248e-05 prot_Q92626 [extracellular] + pmet_HMR_6536_REV [cytosol] -> H+ [cytosol] + hypochlorite [cytosol] + nitrite [cytosol] | several | - | PXDN | -
HMR_6536_REVNo4: (reversible) (No4) | 2.04248e-05 prot_A1KZ92 [extracellular] + pmet_HMR_6536_REV [cytosol] -> H+ [cytosol] + hypochlorite [cytosol] + nitrite [cytosol] | several | - | PXDNL | -
HMR_6536_REVNo5: (reversible) (No5) | 2.04248e-05 prot_P22079 [extracellular] + pmet_HMR_6536_REV [cytosol] -> H+ [cytosol] + hypochlorite [cytosol] + nitrite [cytosol] | several | - | LPO | -
HMR_5406_REVNo1: (reversible) (No1) | 6.61376e-11 prot_O43570 [extracellular] + pmet_HMR_5406_REV [cytosol] -> CO2 [cytosol] + H2O [cytosol] | several | - | CA12 | -
HMR_5406_REVNo2: (reversible) (No2) | 6.61376e-11 prot_P00918 [extracellular] + pmet_HMR_5406_REV [cytosol] -> CO2 [cytosol] + H2O [cytosol] | several | - | CA2 | -
HMR_5406_REVNo3: (reversible) (No3) | 6.61376e-11 prot_Q16790 [extracellular] + pmet_HMR_5406_REV [cytosol] -> CO2 [cytosol] + H2O [cytosol] | several | - | CA9 | -
HMR_5406_REVNo4: (reversible) (No4) | 6.61376e-11 prot_Q9ULX7 [extracellular] + pmet_HMR_5406_REV [cytosol] -> CO2 [cytosol] + H2O [cytosol] | several | - | CA14 | -
HMR_5406_REVNo5: (reversible) (No5) | 6.61376e-11 prot_P23280 [extracellular] + pmet_HMR_5406_REV [cytosol] -> CO2 [cytosol] + H2O [cytosol] | several | - | CA6 | -
HMR_5406_REVNo6: (reversible) (No6) | 6.61376e-11 prot_P00915 [extracellular] + pmet_HMR_5406_REV [cytosol] -> CO2 [cytosol] + H2O [cytosol] | several | - | CA1 | -
HMR_5406_REVNo7: (reversible) (No7) | 6.61376e-11 prot_Q13564 [extracellular] + pmet_HMR_5406_REV [cytosol] -> CO2 [cytosol] + H2O [cytosol] | several | - | NAE1 | -
HMR_5406_REVNo8: (reversible) (No8) | 6.61376e-11 prot_P07451 [extracellular] + pmet_HMR_5406_REV [cytosol] -> CO2 [cytosol] + H2O [cytosol] | several | - | CA3 | -
HMR_5406_REVNo9: (reversible) (No9) | 6.61376e-11 prot_P22748 [extracellular] + pmet_HMR_5406_REV [cytosol] -> CO2 [cytosol] + H2O [cytosol] | several | - | CA4 | -
HMR_5406_REVNo10: (reversible) (No10) | 6.61376e-11 prot_P43166 [extracellular] + pmet_HMR_5406_REV [cytosol] -> CO2 [cytosol] + H2O [cytosol] | several | - | CA7 | -
HMR_5406_REVNo11: (reversible) (No11) | 6.61376e-11 prot_Q9Y2D0 [extracellular] + pmet_HMR_5406_REV [cytosol] -> CO2 [cytosol] + H2O [cytosol] | several | - | CA5B | -
HMR_5406_REVNo12: (reversible) (No12) | 6.61376e-11 prot_P35218 [extracellular] + pmet_HMR_5406_REV [cytosol] -> CO2 [cytosol] + H2O [cytosol] | several | - | CA5A | -
HMR_5406_REVNo13: (reversible) (No13) | 6.61376e-11 prot_P35219 [extracellular] + pmet_HMR_5406_REV [cytosol] -> CO2 [cytosol] + H2O [cytosol] | several | - | CA8 | -
HMR_5406_REVNo14: (reversible) (No14) | 6.61376e-11 prot_Q8N1Q1 [extracellular] + pmet_HMR_5406_REV [cytosol] -> CO2 [cytosol] + H2O [cytosol] | several | - | CA13 | -
HMR_8751_REVNo1: (reversible) (No1) | 6.61376e-11 prot_Q9Y2D0 [extracellular] + pmet_HMR_8751_REV [mitochondria] -> CO2 [mitochondria] + H2O [mitochondria] | several | - | CA5B | -
HMR_8751_REVNo2: (reversible) (No2) | 6.61376e-11 prot_P35218 [extracellular] + pmet_HMR_8751_REV [mitochondria] -> CO2 [mitochondria] + H2O [mitochondria] | several | - | CA5A | -
HMR_0155_REVNo1: (reversible) (No1) | 6.34196e-06 prot_Q9Y2P4 [extracellular] + pmet_HMR_0155_REV [cytosol] -> butyrate [extracellular] | several | - | SLC27A6 | -
HMR_0155_REVNo2: (reversible) (No2) | 6.34196e-06 prot_P05413 [extracellular] + pmet_HMR_0155_REV [cytosol] -> butyrate [extracellular] | several | - | FABP3 | -
HMR_0155_REVNo3: (reversible) (No3) | 6.34196e-06 prot_Q6PCB7 [extracellular] + pmet_HMR_0155_REV [cytosol] -> butyrate [extracellular] | several | - | SLC27A1 | -
HMR_0155_REVNo4: (reversible) (No4) | 6.34196e-06 prot_P16671 [extracellular] + pmet_HMR_0155_REV [cytosol] -> butyrate [extracellular] | several | - | CD36 | -
HMR_0155_REVNo5: (reversible) (No5) | 6.34196e-06 prot_Q5K4L6 [extracellular] + pmet_HMR_0155_REV [cytosol] -> butyrate [extracellular] | several | - | SLC27A3 | -
HMR_0155_REVNo6: (reversible) (No6) | 6.34196e-06 prot_P12104 [extracellular] + pmet_HMR_0155_REV [cytosol] -> butyrate [extracellular] | several | - | FABP2 | -
HMR_0155_REVNo7: (reversible) (No7) | 6.34196e-06 prot_P07148 [extracellular] + pmet_HMR_0155_REV [cytosol] -> butyrate [extracellular] | several | - | FABP1 | -